5-hydroxybenzimidazolyl adenosylcobamide biosynthesis from adenosylcobinamide-GDP in an organism or community that the file does not name
Subsystem of output_orthofinder_from_HS (PaulineGHG/aucomana), a genome-scale metabolic model of an organism or community that the file does not name. It holds 3 reactions and 3 genes.

- β-nicotinate D-ribonucleotide + 5-hydroxybenzimidazole => 5-hydroxybenzimidazole ribotide phosphate + nicotinate + H+ in the cytosol. nicotinate-nucleotide--dimethylbenzimidazole phosphoribosyltransferase, encoded by EC042_2229.
- adenosylcobinamide-GDP + 5-hydroxybenzimidazole ribotide phosphate => Coα-[α-(5-hydroxybenzimidazolyl)]-Coβ-adenosylcobamide 5'-phosphate + GMP + H+ in the cytosol. cobalamin 5'-phosphate synthase, encoded by EC042_2230.
- Coα-[α-(5-hydroxybenzimidazolyl)]-Coβ-adenosylcobamide 5'-phosphate + H2O => Coα-[α-(5-hydroxybenzimidazolyl)]-Coβ-adenosylcobamide + phosphate in the cytosol. alpha-ribazole phosphatase, encoded by EC042_0673.

Genes: EC042_2229, EC042_2230, EC042_0673